One subsystem of m9-EX_glc__D_e:10.0-EX_thr__L_e:6.67Context_Model (extrevaro/e-merlin), a genome-scale metabolic model of Escherichia coli str. K-12 substr. MG1655: 3 reactions and 2 genes.
The model file names no subsystems; reactions are grouped by the subsystem or pathway that their identifiers have in BiGG, VMH, KEGG or MetaCyc, so a group may be only a fragment of its pathway.

1. E. coli biomass objective function (iJO1366) - core - with 53.95 GAM estimate
   0.000223 10-Formyltetrahydrofolate [cytosol] + 2.6e-05 [2Fe-2S] iron-sulfur cluster [cytosol] + 0.000223 2-Octaprenyl-6-hydroxyphenol [cytosol] + 0.00026 [4Fe-4S] iron-sulfur cluster [cytosol] + 0.513689 L-Alanine [cytosol] + 0.000223 S-Adenosyl-L-methionine [cytosol] + 0.295792 L-Arginine [cytosol] + 0.241055 L-Asparagine [cytosol] + 0.241055 L-Aspartate [cytosol] + 54.1248 ATP C10H12N5O13P3 [cytosol] + 0.000122 Bis-molybdopterin guanine dinucleotide [cytosol] + 2e-06 Biotin [cytosol] + 0.005205 Calcium [cytosol] + 0.005205 Chloride [cytosol] + 0.000576 CoA [cytosol] + 2.5e-05 Co2+ [cytosol] + 0.133508 CTP C9H12N3O14P3 [cytosol] + 0.000709 Copper [cytosol] + 0.09158 L-Cysteine [cytosol] + 0.026166 DATP C10H12N5O12P3 [cytosol] + 0.027017 DCTP C9H12N3O13P3 [cytosol] + 0.027017 DGTP C10H12N5O13P3 [cytosol] + 0.026166 DTTP C10H13N2O14P3 [cytosol] + 0.000223 FAD [cytosol] + 0.006715 Fe2+ [cytosol] + 0.007808 Iron (Fe3+) [cytosol] + 0.26316 L-Glutamine [cytosol] + 0.26316 L-Glutamate [cytosol] + 0.612638 Glycine [cytosol] + 0.215096 GTP C10H12N5O14P3 [cytosol] + 48.6015 H2O [cytosol] + 0.094738 L-Histidine [cytosol] + 0.290529 L-Isoleucine [cytosol] + 0.195193 Potassium [cytosol] + 0.019456 KDO(2)-lipid IV(A) [extracellular space] + 0.450531 L-Leucine [cytosol] + 0.343161 L-Lysine [cytosol] + 0.153686 L-Methionine [cytosol] + 0.008675 Magnesium [cytosol] + 0.000223 5,10-Methylenetetrahydrofolate [cytosol] + 0.000691 Manganese [cytosol] + 7e-06 Molybdate [cytosol] + 0.013894 Two disacharide linked murein units, pentapeptide crosslinked tetrapeptide (A2pm->D-ala) (middle of chain) [periplasm] + 0.001831 NAD+ [cytosol] + 0.000447 NADP+ [cytosol] + 0.013013 Ammonium [cytosol] + 0.000323 Nickel [cytosol] + 0.017868 Phosphatidylethanolamine (dihexadecanoyl, n-C16:0) [cytosol] + 0.045946 Phosphatidylethanolamine (dihexadecanoyl, n-C16:0) [periplasm] + 0.054154 Phosphatidylethanolamine (dihexadec-9enoyl, n-C16:1) [cytosol] + 0.02106 Phosphatidylethanolamine (dihexadec-9enoyl, n-C16:1) [periplasm] + 0.185265 L-Phenylalanine [cytosol] + 0.000223 Protoheme C34H30FeN4O4 [cytosol] + 0.221055 L-Proline [cytosol] + 0.000223 Pyridoxal 5'-phosphate [cytosol] + 0.000223 Riboflavin C17H20N4O6 [cytosol] + 0.215792 L-Serine [cytosol] + 0.000223 Siroheme C42H36FeN4O16 [cytosol] + 0.004338 Sulfate [cytosol] + 0.000223 5,6,7,8-Tetrahydrofolate [cytosol] + 0.000223 Thiamine diphosphate [cytosol] + 0.253687 L-Threonine [cytosol] + 0.056843 L-Tryptophan [cytosol] + 0.137896 L-Tyrosine [cytosol] + 5.5e-05 Undecaprenyl diphosphate [cytosol] + 0.144104 UTP C9H11N2O15P3 [cytosol] + 0.423162 L-Valine [cytosol] + 0.000341 Zinc [cytosol] → 53.95 ADP C10H12N5O10P2 [cytosol] + 53.95 H+ [cytosol] + 53.9457 Phosphate [cytosol] + 0.773903 Diphosphate [cytosol]

2. ATP maintenance requirement, EC 3.6.1.15, 3.6.1.3, 3.6.1.5
   ATP C10H12N5O13P3 + H2O → ADP C10H12N5O10P2 + H+ + Phosphate  (cytosol)

3. Nucleoside-triphosphatase (ATP), EC 3.6.1.15, 3.6.1.3, 3.6.1.5
   ATP C10H12N5O13P3 + H2O → ADP C10H12N5O10P2 + H+ + Phosphate  (cytosol)
   Genes: hscC [b0650] or rsgA [b4161]

Genes: hscC, rsgA

Subsystem: Biomass and maintenance functions